Pyrimidine metabolism in an organism or community that the file does not name
Subsystem of AAA027F04_SEED_model (celawson87/reverseEcology), a genome-scale metabolic model of an organism or community that the file does not name. It holds 8 reactions and 5 genes.
The model file names no subsystems; reactions are grouped by the subsystem or pathway that their identifiers have in BiGG, VMH, KEGG or MetaCyc, so a group may be only a fragment of its pathway.

reaction | equation | compartment | EC | gene rule | PMID
rxn01519_c0: dUTP nucleotidohydrolase | dUTP + H2O -> PPi + dUMP | cytosol_0 | 3.6.1.23 | kb|g.261673.CDS.71 | -
rxn01219_c0: ATP:CMP phosphotransferase | ATP + dCMP <-> dCDP + ADP | cytosol_0 | 2.7.4.14 | kb|g.261673.CDS.307 | -
rxn00410_c0: UTP:ammonia ligase(ADP-forming) | ATP + NH3 + UTP <-> 2 H+ + Phosphate + ADP + CTP | cytosol_0 | 6.3.4.2 | kb|g.261673.CDS.299 | -
rxn00776_c0: Uracil hydro-lyase (adding D-ribose 5-phosphate) | Uracil + ribose-5-phosphate -> H2O + Pseudouridine 5'-phosphate | cytosol_0 | 4.2.1.70 | unknown genes and kb|g.261673.CDS.305 | -
rxn00364_c0: ATP:CMP phosphotransferase | ATP + CMP <-> CDP + ADP | cytosol_0 | 2.7.4.14 | kb|g.261673.CDS.307 | -
rxn05289_c0: TRDR | trdox + H+ + NADPH <-> NADP + trdrd | cytosol_0 | 1.8.1.9 | kb|g.261673.CDS.8 | -
rxn00412_c0: UTP:ammonia ligase(ADP-forming) | ATP + H2O + UTP + L-Glutamine -> 2 H+ + Phosphate + L-Glutamate + ADP + CTP | cytosol_0 | 6.3.4.2 | kb|g.261673.CDS.299 | -
rxn00707_c0: ITP:cytidine 5'-phosphotransferase | Cytidine + ITP <-> IDP + CMP | cytosol_0 | 2.7.1.48 | kb|g.261673.CDS.307 | -